Vitamins and Cofactor Biosynthesis in Synechococcus elongatus PCC 7942 = FACHB-805
Subsystem of iMS837_modified (MSBIDynamics/SE7942_beta_hydroxyaspartate_GEM), a genome-scale metabolic model of Synechococcus elongatus PCC 7942 = FACHB-805. It holds 3 reactions and 2 genes.
The model file names no subsystems; reactions are grouped by the subsystem or pathway that their identifiers have in BiGG, VMH, KEGG or MetaCyc, so a group may be only a fragment of its pathway.

- Adenosyl cobyrinate hexaamide + D-1-Aminopropan-2-ol O-phosphate + ATP → Adenosyl cobinamide phosphate + ADP + H+ + Orthophosphate in the cytosol. Adenosylcobyric acid:(R)-1-aminopropan-2-yl phosphate ligase (EC 6.3.1.10), encoded by Synpcc7942_1441.
- 3 Oxygen + Protoporphyrinogen IX → 3 H2O2 + Protoporphyrin in the cytosol. Protoporphyrinogen oxidase (aerobic), encoded by Synpcc7942_0849.
- 2 Cob(II)yrinate a,c diamide + NADH ⇌ 2 Cob(I)yrinate a,c diamide + H+ + NAD+ in the cytosol. Cob(II)yrinic acid a,c-diamide reductase, no gene assigned.